One subsystem of AGORA 1.03 Clostridium botulinum F str. 230613, a genome-scale metabolic model of Clostridium botulinum F str. 230613: 69 reactions and 46 genes.

reaction | equation | compartment | EC | gene rule | PMID
deoxycytidine kinase | ATP + Deoxycytidine ⇌ ADP + dCMP + H+ | cytosol | - | - | -
Cytidylate Kinase (dCMP) | ATP + dCMP ⇌ ADP + dCDP | cytosol | 2.7.4.13, 2.7.4.14, 2.7.4.25 | g.3249.peg.344 | -
adenylate kinase (dCTP) | AMP + dCTP ⇌ ADP + dCDP | cytosol | - | 758678.3.peg.3752 | -
Nucleoside-Diphosphate Kinase (ATP:dCDP) | ATP + dCDP ⇌ ADP + dCTP | cytosol | 2.7.4.6 | - | -
Adenylate Kinase | AMP + ATP ⇌ 2 ADP | cytosol | 2.7.4.3 | 758678.3.peg.3752 | -
Adentylate Kinase (GTP) | AMP + GTP ⇌ ADP + GDP | cytosol | 2.7.4.10, 2.7.4.4 | 758678.3.peg.3752 | -
Adenylate Cyclase | ATP → 3,5-cyclic AMP(1-) + Diphosphate | cytosol | 4.6.1.1 | ((g.3249.peg.1245)) or ((g.3249.peg.1245)) | -
ADPribose Diphosphatase | ADPribose + H2O → AMP + 2 H+ + alpha-D-Ribose 5-phosphate | cytosol | 3.6.1.13 | g.3249.peg.3598 or g.3249.peg.1163 or g.3249.peg.3467 or g.3249.peg.3543 | -
Adenylosuccinate Synthase | L-aspartate(1-) + GTP + IMP → N6-(1,2-Dicarboxyethyl)-AMP + GDP + 2 H+ + phosphate | cytosol | 6.3.4.4 | 758678.3.peg.3917 | -
3, 5-Bisphosphate Nucleotidase | H2O + adenosine 3,5-bismonophosphate(4-) → AMP + phosphate | cytosol | 3.1.3.7, 3.1.3.97 | unknown gene | -
ATPcytidine 5-Phosphotransferase | ATP + Cytidine → ADP + CMP + H+ | cytosol | 2.7.1.213, 2.7.1.48 | ((g.3249.peg.1936)) or ((g.3249.peg.1171)) | -
cytidine kinase (GTP) | Cytidine + GTP → CMP + GDP + H+ | cytosol | 2.7.1.213, 2.7.1.48 | ((g.3249.peg.1936)) or ((g.3249.peg.1171)) | -
Cytidylate Kinase (CMP) | ATP + CMP ⇌ ADP + CDP | cytosol | 2.7.4.14, 2.7.4.25 | g.3249.peg.344 | -
adenylate kinase (CTP) | AMP + CTP ⇌ ADP + CDP | cytosol | - | 758678.3.peg.3752 | -
Nucleoside-Diphosphate Kinase (ATP:CDP) | ATP + CDP ⇌ ADP + CTP | cytosol | 2.7.4.6 | - | -
ribonucleoside-triphosphate reductase (CTP) | CTP + Reduced thioredoxin → dCTP + H2O + Oxidized thioredoxin | cytosol | 1.17.4.2 | g.3249.peg.3807 | -
Ribonucleoside-Diphosphate Reductase (CDP) | CDP + Reduced thioredoxin → dCDP + H2O + Oxidized thioredoxin | cytosol | 1.17.4.1 | ((g.3249.peg.2700 or g.3249.peg.2166)) or ((g.3249.peg.2272 or g.3249.peg.2609)) | -
Deoxyuridine Kinase (ATP:Deoxyuridine) | ATP + Deoxyuridine → ADP + dUMP + H+ | cytosol | 2.7.1.145, 2.7.1.21 | g.3249.peg.55 | -
Thymidylate Synthase | dUMP + 5,10-Methylenetetrahydrofolate → 7,8-Dihydrofolate + dTMP | cytosol | 2.1.1.45 | g.3249.peg.3822 | -
DTMP Kinase | ATP + dTMP → ADP + dTDP | cytosol | 2.7.4.12, 2.7.4.13, 2.7.4.9 | g.3249.peg.3007 | -
adenylate kinase (dTTP) | AMP + dTTP ⇌ ADP + dTDP | cytosol | - | 758678.3.peg.3752 | -
Nucleoside-Diphosphate Kinase (ATP:dTDP) | ATP + dTDP ⇌ ADP + dTTP | cytosol | 2.7.4.6 | - | -
ATP:dUMP Phosphotransferase | ATP + dUMP ⇌ ADP + dUDP | cytosol | - | g.3249.peg.1596 | -
adenylate kinase (dUTP) | AMP + dUTP ⇌ ADP + dUDP | cytosol | - | 758678.3.peg.3752 | -
Nucleoside-Diphosphate Kinase (ATP:dUDP) | ATP + dUDP ⇌ ADP + dUTP | cytosol | 2.7.4.6 | - | -
Deoxyuridine Phosphorylase | Deoxyuridine + phosphate ⇌ 2-Deoxy-D-ribose 1-phosphate + uracil | cytosol | 2.4.2.1, 2.4.2.2, 2.4.2.3 | ((g.3249.peg.481)) or ((g.3249.peg.86)) | -
IMP Dehydrogenase | H2O + IMP + NAD+ → H+ + NADH + Xanthosine 5-phosphate | cytosol | 1.1.1.205 | 758678.3.peg.1184 or 758678.3.peg.203 or 758678.3.peg.3566 | -
GMP Synthase | ATP + L-glutamine + H2O + Xanthosine 5-phosphate → AMP + L-glutamate(1-) + GMP + 2 H+ + Diphosphate | cytosol | 6.3.5.2 | 758678.3.peg.3565 | -
Guanylate Kinase (GMP:ATP) | ATP + GMP ⇌ ADP + GDP | cytosol | 2.7.4.8 | ((g.3249.peg.1596)) or ((g.3249.peg.1596)) | -
guanylate kinase (GMPdATP) | dATP + GMP ⇌ dADP + GDP | cytosol | 2.7.4.8 | g.3249.peg.1596 | -
adenylate kinase (dATP) | AMP + dATP ⇌ ADP + dADP | cytosol | - | 758678.3.peg.3752 | -
Nucleoside-Diphosphate Kinase (ATP:dADP) | ATP + dADP ⇌ ADP + dATP | cytosol | 2.7.4.6 | - | -
ATP:AMP Phosphotransferase Ec:2.7.4.11 | ATP + dAMP(2-) ⇌ ADP + dADP | cytosol | - | g.3249.peg.3564 | -
5-Nucleotidase (GMP) | GMP + H2O → Guanosine + phosphate | cytosol | 3.1.3.5 | - | -
Guanosine ribohydrolase | Guanosine + H2O → Guanine + D-ribose | cytosol | 3.2.2.1, 3.2.2.8 | g.3249.peg.1714 | -
Guanosine Aminohydrolase | Guanosine + H2O + H+ ⇌ Ammonium + xanthosine | cytosol | 3.5.4.15 | g.3249.peg.394 | -
Purine-Nucleoside Phosphorylase (Xanthosine) | phosphate + xanthosine ⇌ alpha-D-Ribose 1-phosphate + Xanthine | cytosol | 2.4.2.-, 2.4.2.1 | g.3249.peg.481 | -
Purine-Nucleoside Phosphorylase (Adenosine) | Adenosine + phosphate ⇌ Adenine + alpha-D-Ribose 1-phosphate | cytosol | 2.4.2.1 | g.3249.peg.481 | -
adenine deaminase | Adenine + H2O + H+ → Hypoxanthine + Ammonium | cytosol | 3.5.4.2 | g.3249.peg.2085 | -
hypoxanthine dehydrogenase | H2O + Hypoxanthine + NAD+ → H+ + NADH + Xanthine | cytosol | 1.17.1.4 | ((g.3249.peg.2513 or g.3249.peg.2613 or g.3249.peg.2897 or g.3249.peg.147)) or ((g.3249.peg.2809 or g.3249.peg.925 or g.3249.peg.2355)) or ((g.3249.peg.48 or g.3249.peg.2931 or g.3249.peg.2153)) | -
Xanthosine hydrolase | H2O + xanthosine → D-ribose + Xanthine | cytosol | 3.2.2.1 | g.3249.peg.1714 | -
5-Nucleotidase (XMP) | H2O + Xanthosine 5-phosphate → phosphate + xanthosine | cytosol | 3.1.3.5 | - | -
Inosine hydrolase | H2O + Inosine → Hypoxanthine + D-ribose | cytosol | 3.2.2.1, 3.2.2.2, 3.2.2.8 | g.3249.peg.1714 | -
Nucleoside-Diphosphate Kinase (ATP:GDP) | ATP + GDP ⇌ ADP + GTP | cytosol | 2.7.4.6 | - | -
Nucleoside-Diphosphate Kinase (ATP:UDP) | ATP + UDP ⇌ ADP + UTP | cytosol | 2.7.4.6 | - | -
CTP Synthase (NH3) | ATP + Ammonium + UTP → ADP + CTP + 2 H+ + phosphate | cytosol | 6.3.4.2 | ((g.3249.peg.561)) or ((g.3249.peg.2010)) | -
UTPcytidine 5-phosphotransferase | Cytidine + UTP → CMP + H+ + UDP | cytosol | - | ((g.3249.peg.1936)) or ((g.3249.peg.1171)) | -
ribonucleoside-triphosphate reductase (UTP) | Reduced thioredoxin + UTP → dUTP + H2O + Oxidized thioredoxin | cytosol | 1.17.4.2 | g.3249.peg.3807 | -
Uridine triphosphate:AMP phosphotransferase | AMP + UTP ⇌ ADP + UDP | cytosol | - | 758678.3.peg.3752 | -
5-Nucleotidase (dAMP) | dAMP(2-) + H2O → 2-deoxyadenosine + phosphate | cytosol | 3.1.3.5, 3.1.3.89 | - | -
Deoxyadenosine Deaminase | 2-deoxyadenosine + H2O + H+ → Deoxyinosine + Ammonium | cytosol | 3.5.4.4 | g.3249.peg.803 or g.3249.peg.886 | -
5-Nucleotidase (AMP) | AMP + H2O → Adenosine + phosphate | cytosol | 3.1.3.5 | - | -
Adenosine Kinase | Adenosine + ATP → ADP + AMP + H+ | cytosol | 2.7.1.20, 2.7.1.74 | g.3249.peg.2572 | -
Ribonucleoside-Diphosphate Reductase (ADP) | ADP + Reduced thioredoxin → dADP + H2O + Oxidized thioredoxin | cytosol | 1.17.4.1 | ((g.3249.peg.2700 or g.3249.peg.2166)) or ((g.3249.peg.2272 or g.3249.peg.2609)) | -
Ribonucleoside-Diphosphate Reductase (GDP) | GDP + Reduced thioredoxin → dGDP + H2O + Oxidized thioredoxin | cytosol | 1.17.4.1 | ((g.3249.peg.2166 or g.3249.peg.2700)) or ((g.3249.peg.2272 or g.3249.peg.2609)) | -
adenylate kinase (dGTP) | AMP + dGTP ⇌ ADP + dGDP | cytosol | - | 758678.3.peg.3752 | -
Deoxyguanylate Kinase (dGMP:ATP) | ATP + dGMP ⇌ ADP + dGDP | cytosol | 2.7.4.12, 2.7.4.13, 2.7.4.8 | ((g.3249.peg.1596)) or ((g.3249.peg.1596)) | -
Nucleoside-Diphosphate Kinase (ATP:dGDP) | ATP + dGDP ⇌ ADP + dGTP | cytosol | 2.7.4.6 | - | -
Nucleoside triphosphate tripolyhydrolase | dGTP + H2O → Deoxyguanosine + triphosphate(5-) | cytosol | 3.1.5.1 | g.3249.peg.2292 | -
ATP:Deoxyguanosine 5-Phosphotransferase | ATP + Deoxyguanosine → ADP + dGMP + H+ | cytosol | - | - | -
5-Nucleotidase (dGMP) | dGMP + H2O → Deoxyguanosine + phosphate | cytosol | 3.1.3.5, 3.1.3.89 | - | -
adenylate kinase (Inorganic triphosphate) | AMP + triphosphate(5-) ⇌ ADP + Diphosphate | cytosol | 2.7.4.3 | g.3249.peg.3564 | -
Ribonucleoside-Diphosphate Reductase (UDP) | Reduced thioredoxin + UDP → dUDP + H2O + Oxidized thioredoxin | cytosol | 1.17.4.1 | ((g.3249.peg.2166 or g.3249.peg.2700)) or ((g.3249.peg.2272 or g.3249.peg.2609)) | -
ribonucleoside-triphosphate reductase (ATP) | ATP + Reduced thioredoxin → dATP + H2O + Oxidized thioredoxin | cytosol | 1.17.4.2 | g.3249.peg.3807 | -
ribonucleoside-triphosphate reductase (GTP) | GTP + Reduced thioredoxin → dGTP + H2O + Oxidized thioredoxin | cytosol | 1.17.4.2 | g.3249.peg.3807 | -
Thymidine Kinase (ATP:Thymidine) | ATP + Thymidine → ADP + dTMP + H+ | cytosol | 2.7.1.145, 2.7.1.21 | g.3249.peg.55 | -
UMP Kinase | ATP + UMP ⇌ ADP + UDP | cytosol | 2.7.4.14, 2.7.4.22, 2.7.4.4 | 758678.3.peg.2555 | -
ITPcytidine 5-phosphotransferase | Cytidine + ITP(3-) → CMP + H+ + IDP(3-) | cytosol | - | g.3249.peg.344 | -
Nucleoside-Diphosphate Kinase (ATP:IDP) | ATP + IDP(3-) ⇌ ADP + ITP(3-) | cytosol | 2.7.4.6 | - | -

Genes: g.3249.peg.2085, 758678.3.peg.3752, g.3249.peg.3564, g.3249.peg.1245, g.3249.peg.2572, g.3249.peg.3598, g.3249.peg.1163, g.3249.peg.3467, g.3249.peg.3543, 758678.3.peg.3917, g.3249.peg.561, g.3249.peg.2010, g.3249.peg.1936, g.3249.peg.1171, g.3249.peg.344, g.3249.peg.803, g.3249.peg.886, g.3249.peg.1596, g.3249.peg.3007, g.3249.peg.55, g.3249.peg.481, g.3249.peg.86, 758678.3.peg.3565, g.3249.peg.1714, g.3249.peg.2513, g.3249.peg.2613, g.3249.peg.2897, g.3249.peg.147, g.3249.peg.2809, g.3249.peg.925, g.3249.peg.2355, g.3249.peg.48, g.3249.peg.2931, g.3249.peg.2153, 758678.3.peg.1184, 758678.3.peg.203, 758678.3.peg.3566, g.3249.peg.2292, g.3249.peg.2700, g.3249.peg.2166, g.3249.peg.2272, g.3249.peg.2609, g.3249.peg.3807, g.3249.peg.3822, 758678.3.peg.2555, g.3249.peg.394

Subsystem: Nucleotide interconversion